Ubiquinone and other terpenoid-quinone biosynthesis in Corynebacterium durum F0235
Subsystem of 1035195.3 (emmamglass/ProbioticsAndWomensHealth), a genome-scale metabolic model of Corynebacterium durum F0235. It holds 19 reactions and 25 genes.
The model file names no subsystems; reactions are grouped by the subsystem or pathway that their identifiers have in BiGG, VMH, KEGG or MetaCyc, so a group may be only a fragment of its pathway.
Identifiers like lrs:PX52LOC_04221 are KEGG genes, often of other species, which seem to stand in for this genome's matching genes.

reaction | equation | compartment | EC | gene rule | PMID
R05614 | 2-Octaprenyl-3-methyl-5-hydroxy-6-methoxy-1,4-benzoquinone + S-Adenosyl-L-methionine <=> Ubiquinone-8 + S-Adenosyl-homocysteine + 3 H+ | cytosol | 2.1.1.64 | lrs:PX52LOC_04221 or chn:A605_06570 or hdi:HDIA_3771 or gog:C1280_12740 or chq:AQ619_02350 | -
S-Adenosyl-L-Methionine:3-(All-Trans-Octaprenyl)Benzene-1,2-Diol 2-O-Methyltransferase | 2-Octaprenyl-6-hydroxyphenol + S-Adenosyl-L-methionine <=> 2-Octaprenyl-6-methoxyphenol + S-Adenosyl-homocysteine + H+ | cytosol | 2.1.1.222 | lrs:PX52LOC_04221 or chn:A605_06570 or hdi:HDIA_3771 or gog:C1280_12740 or chq:AQ619_02350 | -
S-Adenosyl-L-Methionine:3-Polyprenylcatechol 1-O-Methyltransferase; | 3-Polyprenylcatechol + S-Adenosyl-L-methionine <=> 2-Polyprenyl-6-methoxyphenol + S-Adenosyl-homocysteine + H+ | cytosol | 2.1.1.-, 2.1.1.222 | lrs:PX52LOC_04221 or chn:A605_06570 or hdi:HDIA_3771 or gog:C1280_12740 or chq:AQ619_02350 | -
R08781 | 2-Polyprenyl-3-methyl-5-hydroxy-6-methoxy-1,4-benzoquinone + S-Adenosyl-L-methionine <=> Q + S-Adenosyl-homocysteine | cytosol | 2.1.1.114, 2.1.1.64 | lrs:PX52LOC_04221 or chn:A605_06570 or hdi:HDIA_3771 or gog:C1280_12740 or chq:AQ619_02350 | -
R08774 | 2-Polyprenyl-6-methoxy-1,4-benzoquinone + S-Adenosyl-L-methionine <=> 2-Polyprenyl-3-methyl-6-methoxy-1,4-benzoquinone + S-Adenosyl-homocysteine + H+ | cytosol | 2.1.1.201 | lxl:KDY119_02668 or bsol:FSW04_21340 or acta:C1701_12960 or caqu:CAQU_01550 or kyr:CVV65_07720 | -
S-Adenosyl-L-Methione:Demethylmenaquinone Methyltransferase | 2dmmq7 + S-Adenosyl-L-methionine <=> S-Adenosyl-homocysteine + H+ + mql7 | cytosol | 2.1.1.163 | lxl:KDY119_02668 or bsol:FSW04_21340 or acta:C1701_12960 or caqu:CAQU_01550 or kyr:CVV65_07720 | -
S-adenosyl-L-methione:demethylmenaquinol methyltransferase | Demethylmenaquinol + S-Adenosyl-L-methionine <=> S-Adenosyl-homocysteine + H+ + Menaquinol | cytosol | 2.1.1.163 | lxl:KDY119_02668 or bsol:FSW04_21340 or acta:C1701_12960 or caqu:CAQU_01550 or kyr:CVV65_07720 | -
Nadh:Menaquinone Oxidoreductase | mql7 + NADH + H+ <=> Menaquinol + NAD | cytosol | 1.6.5.2 | emg:BBD33_11400 or salu:DC74_7706 | -
Menf | Chorismate <=> Isochorismate | cytosol | 5.4.4.2, 5.4.99.6 | chn:A605_06575 | -
Sephchc Synthase | 2-Oxoglutarate + H+ + Isochorismate => CO2 + 2-Succinyl-5-enolpyruvyl-6-hydroxy-3-cyclohexene-1-carboxylate | cytosol | 2.2.1.9 | cuz:Cul05146_0369 | -
5-Enolpyruvoyl-6-Hydroxy-2-Succinylcyclohex-3-Ene-1-Carboxylate Pyruvate-Lyase [(1R,6R)-6-Hydroxy-2-Succinylcyclohexa-2,4-Diene-1-Carboxylate-Forming] | 2-Succinyl-5-enolpyruvyl-6-hydroxy-3-cyclohexene-1-carboxylate => SHCHC + Pyruvate | cytosol | 4.2.99.20 | gho:AL542_04710 | -
(1R,6R)-6-hydroxy-2-succinylcyclohexa-2,4-diene-1-carboxylate hydrolyase (2-succinylbenzoate-forming) | SHCHC => H2O + Succinylbenzoate | cytosol | 4.2.1.113 | cted:CTEST_01785 or mli:MULP_00927 | -
O-Succinylbenzoate:CoA ligase (AMP-forming) | Succinylbenzoate + ATP + CoA => Succinylbenzoyl-CoA + PPi + AMP + H+ | cytosol | 6.2.1.26 | chn:A605_02250 | -
Naphthoate Synthase | H+ + Succinylbenzoyl-CoA <=> H2O + 1,4-Dihydroxy-2-naphthoyl-CoA | cytosol | 4.1.3.36 | caqu:CAQU_01525 | -
1,4-dihydroxy-2-naphthoyl-CoA hydrolase | 1,4-Dihydroxy-2-naphthoyl-CoA + H2O => 1-4-Dihydroxy-2-naphthoate + CoA + H+ | cytosol | 3.1.2.28 | cmd:B841_06655 | -
rxn04673 | Phytyl diphosphate + 1-4-Dihydroxy-2-naphthoate => Demethylphylloquinone + CO2 + PPi + 2 H+ | cytosol | 2.5.1.- | cut:CUTER_01355 | -
rxn04674 | Demethylphylloquinone + S-Adenosyl-L-methionine => Vitamin K1 + S-Adenosyl-homocysteine + H+ | cytosol | 2.1.1.163 | lxl:KDY119_02668 or bsol:FSW04_21340 or acta:C1701_12960 or caqu:CAQU_01550 or kyr:CVV65_07720 | -
rxn03397_c | 2-Octaprenyl-6-methoxy-1,4-benzoquinone + S-Adenosyl-L-methionine => 2-Octaprenyl-3-methyl-6-methoxy-1,4-benzoquinone + S-Adenosyl-homocysteine + H+ | cytosol | 2.1.1.201 | lxl:KDY119_02668 or bsol:FSW04_21340 or acta:C1701_12960 or caqu:CAQU_01550 or kyr:CVV65_07720 | -
Tyrosine Transaminase | L-Tyrosine + 2-Oxoglutarate <=> L-Glutamate + p-hydroxyphenylpyruvate | cytosol | 2.6.1.1, 2.6.1.5, 2.6.1.57 | chn:A605_09200 or cei:CEPID_08775 or pdl:Pyrde_0918 or cted:CTEST_00825 | -

Genes: emg:BBD33_11400, salu:DC74_7706, lrs:PX52LOC_04221, chn:A605_06570, hdi:HDIA_3771, gog:C1280_12740, chq:AQ619_02350, chn:A605_06575, lxl:KDY119_02668, bsol:FSW04_21340, acta:C1701_12960, caqu:CAQU_01550, kyr:CVV65_07720, cmd:B841_06655, chn:A605_02250, cut:CUTER_01355, gho:AL542_04710, chn:A605_09200, cei:CEPID_08775, pdl:Pyrde_0918, cted:CTEST_00825, cted:CTEST_01785, mli:MULP_00927, caqu:CAQU_01525, cuz:Cul05146_0369